One subsystem of reconA (resendislab/Modeling_Heterogeneity_Cancer_Metabolism_MICOM), a genome-scale metabolic model of Homo sapiens: 4 reactions and 13 genes.

- H2O + CO2 ⇌ H+ + hydrogencarbonate in the cytoplasm. carboxylic acid dissociation (EC 4.2.1.1), encoded by CA1 [HGNC:1368] or CA12 [HGNC:1371] or CA14 [HGNC:1372] or CA2 [HGNC:1373] or CA3 [HGNC:1374] or CA4 [HGNC:1375] or CA6 [HGNC:1380] or CA7 [HGNC:1381] or CA9 [HGNC:1383] or CA13 [HGNC:14914]. PMID 11101628, 11172051, 11676494, 14600151, 7574487.
- H2O + CO2 ⇌ H+ + hydrogencarbonate in the mitochondrion. carboxylic acid dissociation (EC 4.2.1.1), encoded by CA5A [HGNC:1377] or CA5B [HGNC:1378]. PMID 10677517.
- H2O + diphosphate(3-) → H+ + 2 phosphate in the nucleus. inorganic diphosphatase, nuclear (EC 3.6.1.1), no gene assigned.
- H2O + 2',3'-cyclic UMP(1-) ⇌ H+ + 3'-UMP(2-) in the extracellular space. RE1860 (EC 3.1.4.37), encoded by CNP [HGNC:2158]. PMID 12225906.

Subsystem: Miscellaneous